Transport, periplasmatic in Escherichia coli 93 001 (part 6 of 6)
Subsystem of AGORA2 Escherichia coli 93 001, a genome-scale metabolic model of Escherichia coli 93 001, version 2.01. It holds 1140 reactions.

reaction | equation | compartment | EC | gene rule | PMID
Glucuronate transport in via proton symport SCH 57871 Glucuronide, periplasmatic | H+ [periplasm] + SCH 57871 Glucuronide [periplasm] → H+ [cytosol] + SCH 57871 Glucuronide [cytosol] | several | - | - | -
beta-glucuronidase reaction product export SCH 57871, periplasmatic | SCH 57871 [cytosol] → SCH 57871 [periplasm] | several | - | - | -
SCH 57871 diffusion extracellular to periplasm | SCH 57871 [extracellular space] ⇌ SCH 57871 [periplasm] | several | - | - | -
selenite diffusion extracellular to periplasm | selenite [extracellular space] ⇌ selenite [periplasm] | several | - | - | -
selenate diffusion extracellular to periplasm | selenate [extracellular space] ⇌ selenate [periplasm] | several | - | - | -
D-serine diffusion extracellular to periplasm | D-serine [extracellular space] ⇌ D-serine [periplasm] | several | - | - | -
d_Serine transport via proton symport, periplasmatic | H+ [periplasm] + D-serine [periplasm] ⇌ H+ [cytosol] + D-serine [cytosol] | several | - | - | -
L-serine diffusion extracellular to periplasm | L-serine [extracellular space] ⇌ L-serine [periplasm] | several | - | - | -
Major Facilitator (Mfs) Tcdb:2.A.18.8.1, periplasmatic | H+ [periplasm] + L-serine [periplasm] → H+ [cytosol] + L-serine [cytosol] | several | - | - | -
Major Facilitator (Mfs) Tcdb:2.A.1.44.1, periplasmatic | L-serine [periplasm] ⇌ L-serine [cytosol] | several | - | - | -
Nw 1689 Acyl Glucuronide diffusion extracellular to periplasm | Nw 1689 Acyl Glucuronide [extracellular space] ⇌ Nw 1689 Acyl Glucuronide [periplasm] | several | - | - | -
Glucuronate transport in via proton symport Nw 1689 Acyl Glucuronide, periplasmatic | H+ [periplasm] + Nw 1689 Acyl Glucuronide [periplasm] → H+ [cytosol] + Nw 1689 Acyl Glucuronide [cytosol] | several | - | - | -
beta-glucuronidase reaction product export Nw 1689 (N-Dealkylated Safinamide), periplasmatic | Nw 1689 (N-Dealkylated Safinamide) [cytosol] → Nw 1689 (N-Dealkylated Safinamide) [periplasm] | several | - | - | -
Nw 1689 (N-Dealkylated Safinamide) diffusion extracellular to periplasm | Nw 1689 (N-Dealkylated Safinamide) [extracellular space] ⇌ Nw 1689 (N-Dealkylated Safinamide) [periplasm] | several | - | - | -
Sulfathiazole Glucuronide diffusion extracellular to periplasm | Sulfathiazole Glucuronide [extracellular space] ⇌ Sulfathiazole Glucuronide [periplasm] | several | - | - | -
Glucuronate transport in via proton symport Sulfathiazole Glucuronide, periplasmatic | H+ [periplasm] + Sulfathiazole Glucuronide [periplasm] → H+ [cytosol] + Sulfathiazole Glucuronide [cytosol] | several | - | - | -
beta-glucuronidase reaction product export Sulfathiazole, periplasmatic | Sulfathiazole [cytosol] → Sulfathiazole [periplasm] | several | - | - | -
Sulfathiazole diffusion extracellular to periplasm | Sulfathiazole [extracellular space] ⇌ Sulfathiazole [periplasm] | several | - | - | -
Siroheme diffusion extracellular to periplasm | Siroheme [extracellular space] ⇌ Siroheme [periplasm] | several | - | - | -
Siroheme transport via ABC system, periplasmatic | ATP [cytosol] + H2O [cytosol] + Siroheme [periplasm] → ADP [cytosol] + H+ [cytosol] + phosphate [cytosol] + Siroheme [cytosol] | several | - | - | -
simvastatin-acyl-glucuronide diffusion extracellular to periplasm | simvastatin-acyl-glucuronide [extracellular space] ⇌ simvastatin-acyl-glucuronide [periplasm] | several | - | - | -
Glucuronate transport in via proton symport simvastatin-acyl-glucuronide, periplasmatic | H+ [periplasm] + simvastatin-acyl-glucuronide [periplasm] → H+ [cytosol] + simvastatin-acyl-glucuronide [cytosol] | several | - | - | -
2-Sulfamoylacetylphenol Glucuronide diffusion extracellular to periplasm | 2-Sulfamoylacetylphenol Glucuronide [extracellular space] ⇌ 2-Sulfamoylacetylphenol Glucuronide [periplasm] | several | - | - | -
Glucuronate transport in via proton symport 2-Sulfamoylacetylphenol Glucuronide, periplasmatic | H+ [periplasm] + 2-Sulfamoylacetylphenol Glucuronide [periplasm] → H+ [cytosol] + 2-Sulfamoylacetylphenol Glucuronide [cytosol] | several | - | - | -
beta-glucuronidase reaction product export 2-Sulfamoylacetylphenol, periplasmatic | 2-Sulfamoylacetylphenol [cytosol] → 2-Sulfamoylacetylphenol [periplasm] | several | - | - | -
2-Sulfamoylacetylphenol diffusion extracellular to periplasm | 2-Sulfamoylacetylphenol [extracellular space] ⇌ 2-Sulfamoylacetylphenol [periplasm] | several | - | - | -
beta-glucuronidase reaction product export simvastatin dihydroxy acid form, periplasmatic | simvastatin dihydroxy acid form [cytosol] → simvastatin dihydroxy acid form [periplasm] | several | - | - | -
simvastatin dihydroxy acid form diffusion extracellular to periplasm | simvastatin dihydroxy acid form [extracellular space] ⇌ simvastatin dihydroxy acid form [periplasm] | several | - | - | -
SN38 glucuronide diffusion extracellular to periplasm | SN38 glucuronide [extracellular space] ⇌ SN38 glucuronide [periplasm] | several | - | - | -
Glucuronate transport in via proton symport SN38 glucuronide, periplasmatic | H+ [periplasm] + SN38 glucuronide [periplasm] → H+ [cytosol] + SN38 glucuronide [cytosol] | several | - | - | -
beta-glucuronidase reaction product export SN-38 (active metabolite of irinotecan), periplasmatic | SN-38 [cytosol] → SN-38 [periplasm] | several | - | - | -
SN-38 diffusion extracellular to periplasm | SN-38 [extracellular space] ⇌ SN-38 [periplasm] | several | - | - | -
sulfate diffusion extracellular to periplasm | sulfate [extracellular space] ⇌ sulfate [periplasm] | several | - | - | -
sulfate transport in via proton symport, periplasmatic | H+ [periplasm] + sulfate [periplasm] ⇌ H+ [cytosol] + sulfate [cytosol] | several | - | - | -
sulfate transport via ABC system, periplasmatic | ATP [cytosol] + H2O [cytosol] + sulfate [periplasm] → ADP [cytosol] + H+ [cytosol] + phosphate [cytosol] + sulfate [cytosol] | several | 3.6.3.25 | - | -
Spermidine diffusion extracellular to periplasm | Spermidine [extracellular space] ⇌ Spermidine [periplasm] | several | - | - | -
spermidine transport via ABC system, periplasmatic | ATP [cytosol] + H2O [cytosol] + Spermidine [periplasm] → ADP [cytosol] + H+ [cytosol] + phosphate [cytosol] + Spermidine [cytosol] | several | 3.6.3.31 | - | -
Sulfinpyrazone Glucuronide diffusion extracellular to periplasm | Sulfinpyrazone Glucuronide [extracellular space] ⇌ Sulfinpyrazone Glucuronide [periplasm] | several | - | - | -
Glucuronate transport in via proton symport Sulfinpyrazone Glucuronide, periplasmatic | H+ [periplasm] + Sulfinpyrazone Glucuronide [periplasm] → H+ [cytosol] + Sulfinpyrazone Glucuronide [cytosol] | several | - | - | -
Sulfinpyrazone Sulfone Glucuronide diffusion extracellular to periplasm | Sulfinpyrazone Sulfone Glucuronide [extracellular space] ⇌ Sulfinpyrazone Sulfone Glucuronide [periplasm] | several | - | - | -
Glucuronate transport in via proton symport Sulfinpyrazone Sulfone Glucuronide, periplasmatic | H+ [periplasm] + Sulfinpyrazone Sulfone Glucuronide [periplasm] → H+ [cytosol] + Sulfinpyrazone Sulfone Glucuronide [cytosol] | several | - | - | -
beta-glucuronidase reaction product export Sulfinpyrazone Sulfone, periplasmatic | Sulfinpyrazone Sulfone [cytosol] → Sulfinpyrazone Sulfone [periplasm] | several | - | - | -
Sulfinpyrazone Sulfone diffusion extracellular to periplasm | Sulfinpyrazone Sulfone [extracellular space] ⇌ Sulfinpyrazone Sulfone [periplasm] | several | - | - | -
beta-glucuronidase reaction product export Sulfinpyrazone, periplasmatic | Sulfinpyrazone [cytosol] → Sulfinpyrazone [periplasm] | several | - | - | -
Sulfinpyrazone diffusion extracellular to periplasm | Sulfinpyrazone [extracellular space] ⇌ Sulfinpyrazone [periplasm] | several | - | - | -
Sitagliptin M3 (Ether Glucuronide Conjugate Of A Hydroxylated Derivative) diffusion extracellular to periplasm | Sitagliptin M3 (Ether Glucuronide Conjugate Of A Hydroxylated Derivative) [extracellular space] ⇌ Sitagliptin M3 (Ether Glucuronide Conjugate Of A Hydroxylated Derivative) [periplasm] | several | - | - | -
Glucuronate transport in via proton symport Sitagliptin M3 (Ether Glucuronide Conjugate Of A Hydroxylated Derivative), periplasm... <Preview truncated at 128 characters> | H+ [periplasm] + Sitagliptin M3 (Ether Glucuronide Conjugate Of A Hydroxylated Derivative) [periplasm] → H+ [cytosol] + Sitagliptin M3 (Ether Glucuronide Conjugate Of A Hydroxylated Derivative) [cytosol] | several | - | - | -
Sitagliptin M4 (N-Carbomyl Glucuronide Conjugate) diffusion extracellular to periplasm | Sitagliptin M4 (N-Carbomyl Glucuronide Conjugate) [extracellular space] ⇌ Sitagliptin M4 (N-Carbomyl Glucuronide Conjugate) [periplasm] | several | - | - | -
Glucuronate transport in via proton symport Sitagliptin M4 (N-Carbomyl Glucuronide Conjugate), periplasmatic | H+ [periplasm] + Sitagliptin M4 (N-Carbomyl Glucuronide Conjugate) [periplasm] → H+ [cytosol] + Sitagliptin M4 (N-Carbomyl Glucuronide Conjugate) [cytosol] | several | - | - | -
beta-glucuronidase reaction product export Sitagliptin, periplasmatic | Sitagliptin [cytosol] → Sitagliptin [periplasm] | several | - | - | -
Sitagliptin diffusion extracellular to periplasm | Sitagliptin [extracellular space] ⇌ Sitagliptin [periplasm] | several | - | - | -
Sucrose diffusion extracellular to periplasm | Sucrose [extracellular space] ⇌ Sucrose [periplasm] | several | - | - | -
sucrose transport via PEP:Pyr PTS, periplasmatic | Phosphoenolpyruvate [cytosol] + Sucrose [periplasm] → Pyruvate [cytosol] + Sucrose 6-phosphate [cytosol] | several | - | - | -
sulfoacetate diffusion extracellular to periplasm | sulfoacetate [extracellular space] ⇌ sulfoacetate [periplasm] | several | - | - | -
sulfoacetate transport via ABC system, periplasmatic | ATP [cytosol] + H2O [cytosol] + sulfoacetate [periplasm] → ADP [cytosol] + H+ [cytosol] + phosphate [cytosol] + sulfoacetate [cytosol] | several | - | - | -
S-4-Hydroxywarfarin Glucuronate diffusion extracellular to periplasm | S-4-Hydroxywarfarin Glucuronate [extracellular space] ⇌ S-4-Hydroxywarfarin Glucuronate [periplasm] | several | - | - | -
Glucuronate transport in via proton symport S-4-Hydroxywarfarin Glucuronate, periplasmatic | S-4-Hydroxywarfarin Glucuronate [periplasm] + H+ [periplasm] → S-4-Hydroxywarfarin Glucuronate [cytosol] + H+ [cytosol] | several | - | - | -
beta-glucuronidase reaction product export S-4-Hydroxywarfarin, periplasmatic | S-4-Hydroxywarfarin [cytosol] → S-4-Hydroxywarfarin [periplasm] | several | - | - | -
S-4-Hydroxywarfarin diffusion extracellular to periplasm | S-4-Hydroxywarfarin [extracellular space] ⇌ S-4-Hydroxywarfarin [periplasm] | several | - | - | -
S-6-Hydroxywarfarin Glucuronate diffusion extracellular to periplasm | S-6-Hydroxywarfarin Glucuronate [extracellular space] ⇌ S-6-Hydroxywarfarin Glucuronate [periplasm] | several | - | - | -
Glucuronate transport in via proton symport S-6-Hydroxywarfarin Glucuronate, periplasmatic | S-6-Hydroxywarfarin Glucuronate [periplasm] + H+ [periplasm] → S-6-Hydroxywarfarin Glucuronate [cytosol] + H+ [cytosol] | several | - | - | -
beta-glucuronidase reaction product export S-6-Hydroxywarfarin, periplasmatic | S-6-Hydroxywarfarin [cytosol] → S-6-Hydroxywarfarin [periplasm] | several | - | - | -
S-6-Hydroxywarfarin diffusion extracellular to periplasm | S-6-Hydroxywarfarin [extracellular space] ⇌ S-6-Hydroxywarfarin [periplasm] | several | - | - | -
D-Tagaturonate diffusion extracellular to periplasm | D-Tagaturonate [extracellular space] ⇌ D-Tagaturonate [periplasm] | several | - | - | -
D-Tagaturonate transport via ABC system, periplasmatic | ATP [cytosol] + H2O [cytosol] + D-Tagaturonate [periplasm] → ADP [cytosol] + H+ [cytosol] + phosphate [cytosol] + D-Tagaturonate [cytosol] | several | - | - | -
N-(2-Methyl-3-Chlorophenyl)-Anthranilic Acid diffusion extracellular to periplasm | N-(2-Methyl-3-Chlorophenyl)-Anthranilic Acid [extracellular space] ⇌ N-(2-Methyl-3-Chlorophenyl)-Anthranilic Acid [periplasm] | several | - | - | -
Glucuronate transport in via proton symport N-(2-Methyl-3-Chlorophenyl)-Anthranilic Acid, periplasmatic | H+ [periplasm] + N-(2-Methyl-3-Chlorophenyl)-Anthranilic Acid [periplasm] → H+ [cytosol] + N-(2-Methyl-3-Chlorophenyl)-Anthranilic Acid [cytosol] | several | - | - | -
Taurine diffusion extracellular to periplasm | Taurine [extracellular space] ⇌ Taurine [periplasm] | several | - | - | -
taurine transport via ABC system, periplasmatic | ATP [cytosol] + H2O [cytosol] + Taurine [periplasm] → ADP [cytosol] + H+ [cytosol] + phosphate [cytosol] + Taurine [cytosol] | several | 3.6.3.36 | - | -
Taurocholate diffusion extracellular to periplasm | taurocholate [extracellular space] ⇌ taurocholate [periplasm] | several | - | - | -
taurochenodeoxycholate diffusion extracellular to periplasm | taurochenodeoxycholate [extracellular space] ⇌ taurochenodeoxycholate [periplasm] | several | - | - | -
Taurodeoxycholic acid diffusion extracellular to periplasm | Taurodeoxycholic acid [extracellular space] ⇌ Taurodeoxycholic acid [periplasm] | several | - | - | -
Troglitazone Glucuronide diffusion extracellular to periplasm | Troglitazone Glucuronide [extracellular space] ⇌ Troglitazone Glucuronide [periplasm] | several | - | - | -
Glucuronate transport in via proton symport Troglitazone Glucuronide, periplasmatic | H+ [periplasm] + Troglitazone Glucuronide [periplasm] → H+ [cytosol] + Troglitazone Glucuronide [cytosol] | several | - | - | -
beta-glucuronidase reaction product export Troglitazone, periplasmatic | Troglitazone [cytosol] → Troglitazone [periplasm] | several | - | - | -
Troglitazone diffusion extracellular to periplasm | Troglitazone [extracellular space] ⇌ Troglitazone [periplasm] | several | - | - | -
Tetrahydrofolate secretion, periplasmatic | 5,6,7,8-Tetrahydrofolate [cytosol] → 5,6,7,8-Tetrahydrofolate [periplasm] | several | - | - | -
5,6,7,8-Tetrahydrofolate diffusion extracellular to periplasm | 5,6,7,8-Tetrahydrofolate [extracellular space] ⇌ 5,6,7,8-Tetrahydrofolate [periplasm] | several | - | - | -
Thiamin diffusion extracellular to periplasm | Thiamin [extracellular space] ⇌ Thiamin [periplasm] | several | - | - | -
thiamine transport via ABC system, periplasmatic | ATP [cytosol] + H2O [cytosol] + Thiamin [periplasm] → ADP [cytosol] + H+ [cytosol] + phosphate [cytosol] + Thiamin [cytosol] | several | - | - | -
Thiamine export via diffusion, periplasmatic | Thiamin [cytosol] → Thiamin [periplasm] | several | - | - | -
L-threonine diffusion extracellular to periplasm | L-threonine [extracellular space] ⇌ L-threonine [periplasm] | several | - | - | -
L-threonine reversible transport via proton symport, periplasmatic | H+ [periplasm] + L-threonine [periplasm] ⇌ H+ [cytosol] + L-threonine [cytosol] | several | - | - | -
beta-glucuronidase reaction product export thiomethyl-sulphoxide-conjugate-acetaminophen, periplasmatic | thiomethyl-sulphoxide-conjugate-acetaminophen [cytosol] → thiomethyl-sulphoxide-conjugate-acetaminophen [periplasm] | several | - | - | -
thiomethyl-sulphoxide-conjugate-acetaminophen diffusion extracellular to periplasm | thiomethyl-sulphoxide-conjugate-acetaminophen [extracellular space] ⇌ thiomethyl-sulphoxide-conjugate-acetaminophen [periplasm] | several | - | - | -
Thymidine diffusion extracellular to periplasm | Thymidine [extracellular space] ⇌ Thymidine [periplasm] | several | - | - | -
Thymidine Transport in via Proton Symport Reversible, periplasmatic | H+ [periplasm] + Thymidine [periplasm] ⇌ H+ [cytosol] + Thymidine [cytosol] | several | - | - | -
Thymidine Transport in via Sodium Symport, periplasmatic | Sodium [periplasm] + Thymidine [periplasm] → Sodium [cytosol] + Thymidine [cytosol] | several | - | - | -
beta-glucuronidase reaction product export Tolfenamic Acid 1A, periplasmatic | Tolfenamic Acid 1A [cytosol] → Tolfenamic Acid 1A [periplasm] | several | - | - | -
Tolfenamic Acid 1A diffusion extracellular to periplasm | Tolfenamic Acid 1A [extracellular space] ⇌ Tolfenamic Acid 1A [periplasm] | several | - | - | -
beta-glucuronidase reaction product export Tolfenamic Acid 1B, periplasmatic | Tolfenamic Acid 1B [cytosol] → Tolfenamic Acid 1B [periplasm] | several | - | - | -
Tolfenamic Acid 1B diffusion extracellular to periplasm | Tolfenamic Acid 1B [extracellular space] ⇌ Tolfenamic Acid 1B [periplasm] | several | - | - | -
beta-glucuronidase reaction product export Tolfenamic Acid 1X, periplasmatic | Tolfenamic Acid 1X [cytosol] → Tolfenamic Acid 1X [periplasm] | several | - | - | -
Tolfenamic Acid 1X diffusion extracellular to periplasm | Tolfenamic Acid 1X [extracellular space] ⇌ Tolfenamic Acid 1X [periplasm] | several | - | - | -
beta-glucuronidase reaction product export Tolfenamic Acid 2A, periplasmatic | Tolfenamic Acid 2A [cytosol] → Tolfenamic Acid 2A [periplasm] | several | - | - | -
Tolfenamic Acid 2A diffusion extracellular to periplasm | Tolfenamic Acid 2A [extracellular space] ⇌ Tolfenamic Acid 2A [periplasm] | several | - | - | -
beta-glucuronidase reaction product export Tolfenamic Acid 2, periplasmatic | Tolfenamic Acid 2 [cytosol] → Tolfenamic Acid 2 [periplasm] | several | - | - | -
Tolfenamic Acid 2 diffusion extracellular to periplasm | Tolfenamic Acid 2 [extracellular space] ⇌ Tolfenamic Acid 2 [periplasm] | several | - | - | -
beta-glucuronidase reaction product export Tolfenamic Acid 3, periplasmatic | Tolfenamic Acid 3 [cytosol] → Tolfenamic Acid 3 [periplasm] | several | - | - | -
Tolfenamic Acid 3 diffusion extracellular to periplasm | Tolfenamic Acid 3 [extracellular space] ⇌ Tolfenamic Acid 3 [periplasm] | several | - | - | -
beta-glucuronidase reaction product export Tolfenamic Acid 4, periplasmatic | Tolfenamic Acid 4 [cytosol] → Tolfenamic Acid 4 [periplasm] | several | - | - | -
Tolfenamic Acid 4 diffusion extracellular to periplasm | Tolfenamic Acid 4 [extracellular space] ⇌ Tolfenamic Acid 4 [periplasm] | several | - | - | -
N-(2-Hydroxymethyl-3-Chlorophenyl)-Anthranilic Acid  diffusion extracellular to periplasm | N-(2-Hydroxymethyl-3-Chlorophenyl)-Anthranilic Acid [extracellular space] ⇌ N-(2-Hydroxymethyl-3-Chlorophenyl)-Anthranilic Acid [periplasm] | several | - | - | -
Glucuronate transport in via proton symport N-(2-Hydroxymethyl-3-Chlorophenyl)-Anthranilic Acid, periplasmatic | H+ [periplasm] + N-(2-Hydroxymethyl-3-Chlorophenyl)-Anthranilic Acid [periplasm] → H+ [cytosol] + N-(2-Hydroxymethyl-3-Chlorophenyl)-Anthranilic Acid [cytosol] | several | - | - | -
N-(2-Hydroxymethyl-3-Chloro-4-Hydroxyphenyl)-Anthranilic Acid  diffusion extracellular to periplasm | N-(2-Hydroxymethyl-3-Chloro-4-Hydroxyphenyl)-Anthranilic Acid [extracellular space] ⇌ N-(2-Hydroxymethyl-3-Chloro-4-Hydroxyphenyl)-Anthranilic Acid [periplasm] | several | - | - | -
Glucuronate transport in via proton symport N-(2-Hydroxymethyl-3-Chloro-4-Hydroxyphenyl)-Anthranilic Acid, periplasmatic | H+ [periplasm] + N-(2-Hydroxymethyl-3-Chloro-4-Hydroxyphenyl)-Anthranilic Acid [periplasm] → H+ [cytosol] + N-(2-Hydroxymethyl-3-Chloro-4-Hydroxyphenyl)-Anthranilic Acid [cytosol] | several | - | - | -
N-(2-Formyl-3-Chlorophenyl) Anthranilic Acid  diffusion extracellular to periplasm | N-(2-Formyl-3-Chlorophenyl) Anthranilic Acid [extracellular space] ⇌ N-(2-Formyl-3-Chlorophenyl) Anthranilic Acid [periplasm] | several | - | - | -
Glucuronate transport in via proton symport N-(2-Formyl-3-Chlorophenyl) Anthranilic Acid, periplasmatic | H+ [periplasm] + N-(2-Formyl-3-Chlorophenyl) Anthranilic Acid [periplasm] → H+ [cytosol] + N-(2-Formyl-3-Chlorophenyl) Anthranilic Acid [cytosol] | several | - | - | -
Tolfenamic Acid M4A diffusion extracellular to periplasm | Tolfenamic Acid M4A [extracellular space] ⇌ Tolfenamic Acid M4A [periplasm] | several | - | - | -
Glucuronate transport in via proton symport Tolfenamic Acid M4A, periplasmatic | H+ [periplasm] + Tolfenamic Acid M4A [periplasm] → H+ [cytosol] + Tolfenamic Acid M4A [cytosol] | several | - | - | -
N-(2-Methyl-3- Chloro-4-Hydroxyphenyl)-Anthranilic Acid  diffusion extracellular to periplasm | N-(2-Methyl-3- Chloro-4-Hydroxyphenyl)-Anthranilic Acid [extracellular space] ⇌ N-(2-Methyl-3- Chloro-4-Hydroxyphenyl)-Anthranilic Acid [periplasm] | several | - | - | -
Glucuronate transport in via proton symport N-(2-Methyl-3- Chloro-4-Hydroxyphenyl)-Anthranilic Acid, periplasmatic | H+ [periplasm] + N-(2-Methyl-3- Chloro-4-Hydroxyphenyl)-Anthranilic Acid [periplasm] → H+ [cytosol] + N-(2-Methyl-3- Chloro-4-Hydroxyphenyl)-Anthranilic Acid [cytosol] | several | - | - | -
Tolfenamic Acid M5A diffusion extracellular to periplasm | Tolfenamic Acid M5A [extracellular space] ⇌ Tolfenamic Acid M5A [periplasm] | several | - | - | -
Glucuronate transport in via proton symport Tolfenamic Acid M5A, periplasmatic | H+ [periplasm] + Tolfenamic Acid M5A [periplasm] → H+ [cytosol] + Tolfenamic Acid M5A [cytosol] | several | - | - | -
Tolfenamic Acid M5B diffusion extracellular to periplasm | Tolfenamic Acid M5B [extracellular space] ⇌ Tolfenamic Acid M5B [periplasm] | several | - | - | -
Glucuronate transport in via proton symport Tolfenamic Acid M5B, periplasmatic | H+ [periplasm] + Tolfenamic Acid M5B [periplasm] → H+ [cytosol] + Tolfenamic Acid M5B [cytosol] | several | - | - | -
N-(2-Methyl-3-Chloro-5-Hydroxyphenyl)-Anthranilic Acid  diffusion extracellular to periplasm | N-(2-Methyl-3-Chloro-5-Hydroxyphenyl)-Anthranilic Acid [extracellular space] ⇌ N-(2-Methyl-3-Chloro-5-Hydroxyphenyl)-Anthranilic Acid [periplasm] | several | - | - | -
Glucuronate transport in via proton symport N-(2-Methyl-3-Chloro-5-Hydroxyphenyl)-Anthranilic Acid, periplasmatic | H+ [periplasm] + N-(2-Methyl-3-Chloro-5-Hydroxyphenyl)-Anthranilic Acid [periplasm] → H+ [cytosol] + N-(2-Methyl-3-Chloro-5-Hydroxyphenyl)-Anthranilic Acid [cytosol] | several | - | - | -
beta-glucuronidase reaction product export N-(2-Methyl-3-Chloro-5-Hydroxyphenyl)-Anthranilic Acid, periplasmatic | N-(2-Methyl-3-Chloro-5-Hydroxyphenyl)-Anthranilic Acid [cytosol] → N-(2-Methyl-3-Chloro-5-Hydroxyphenyl)-Anthranilic Acid [periplasm] | several | - | - | -
N-(2-Carboxy-3-Chlorophenyl)-Anthranilic Acid  diffusion extracellular to periplasm | N-(2-Carboxy-3-Chlorophenyl)-Anthranilic Acid [extracellular space] ⇌ N-(2-Carboxy-3-Chlorophenyl)-Anthranilic Acid [periplasm] | several | - | - | -
Glucuronate transport in via proton symport N-(2-Carboxy-3-Chlorophenyl)-Anthranilic Acid, periplasmatic | H+ [periplasm] + N-(2-Carboxy-3-Chlorophenyl)-Anthranilic Acid [periplasm] → H+ [cytosol] + N-(2-Carboxy-3-Chlorophenyl)-Anthranilic Acid [cytosol] | several | - | - | -
N-(2-Methyl-3-Chloro-4-Metoxyphenyl)-Anthranilic Acid  diffusion extracellular to periplasm | N-(2-Methyl-3-Chloro-4-Metoxyphenyl)-Anthranilic Acid [extracellular space] ⇌ N-(2-Methyl-3-Chloro-4-Metoxyphenyl)-Anthranilic Acid [periplasm] | several | - | - | -
Glucuronate transport in via proton symport N-(2-Methyl-3-Chloro-4-Metoxyphenyl)-Anthranilic Acid, periplasmatic | H+ [periplasm] + N-(2-Methyl-3-Chloro-4-Metoxyphenyl)-Anthranilic Acid [periplasm] → H+ [cytosol] + N-(2-Methyl-3-Chloro-4-Metoxyphenyl)-Anthranilic Acid [cytosol] | several | - | - | -
beta-glucuronidase reaction product export Tolfenamic Acid, periplasmatic | Tolfenamic Acid [cytosol] → Tolfenamic Acid [periplasm] | several | - | - | -
Tolfenamic Acid diffusion extracellular to periplasm | Tolfenamic Acid [extracellular space] ⇌ Tolfenamic Acid [periplasm] | several | - | - | -
Telmisartan Glucuronide diffusion extracellular to periplasm | Telmisartan Glucuronide [extracellular space] ⇌ Telmisartan Glucuronide [periplasm] | several | - | - | -
Glucuronate transport in via proton symport Telmisartan Glucuronide, periplasmatic | H+ [periplasm] + Telmisartan Glucuronide [periplasm] → H+ [cytosol] + Telmisartan Glucuronide [cytosol] | several | - | - | -
beta-glucuronidase reaction product export Telmisartan, periplasmatic | Telmisartan [cytosol] → Telmisartan [periplasm] | several | - | - | -
Telmisartan diffusion extracellular to periplasm | Telmisartan [extracellular space] ⇌ Telmisartan [periplasm] | several | - | - | -
beta-glucuronidase reaction product export thiomethyl-conjugate-acetaminophen, periplasmatic | thiomethyl-conjugate-acetaminophen [cytosol] → thiomethyl-conjugate-acetaminophen [periplasm] | several | - | - | -
thiomethyl-conjugate-acetaminophen diffusion extracellular to periplasm | thiomethyl-conjugate-acetaminophen [extracellular space] ⇌ thiomethyl-conjugate-acetaminophen [periplasm] | several | - | - | -
Trimethylamine N-oxide diffusion extracellular to periplasm | Trimethylamine N-oxide [extracellular space] ⇌ Trimethylamine N-oxide [periplasm] | several | - | - | -
trimethylamine diffusion extracellular to periplasm | trimethylamine [extracellular space] ⇌ trimethylamine [periplasm] | several | - | - | -
Tolcapone N-Acetyl Amino Glucuronide diffusion extracellular to periplasm | Tolcapone N-Acetyl Amino Glucuronide [extracellular space] ⇌ Tolcapone N-Acetyl Amino Glucuronide [periplasm] | several | - | - | -
Glucuronate transport in via proton symport Tolcapone N-Acetyl Amino Glucuronide, periplasmatic | H+ [periplasm] + Tolcapone N-Acetyl Amino Glucuronide [periplasm] → H+ [cytosol] + Tolcapone N-Acetyl Amino Glucuronide [cytosol] | several | - | - | -
beta-glucuronidase reaction product export Tolcapone N-Acetyl Amino Metabolite, periplasmatic | Tolcapone N-Acetyl Amino Metabolite [cytosol] → Tolcapone N-Acetyl Amino Metabolite [periplasm] | several | - | - | -
Tolcapone N-Acetyl Amino Metabolite diffusion extracellular to periplasm | Tolcapone N-Acetyl Amino Metabolite [extracellular space] ⇌ Tolcapone N-Acetyl Amino Metabolite [periplasm] | several | - | - | -
Tolcapone Amine Glucuronide diffusion extracellular to periplasm | Tolcapone Amine Glucuronide [extracellular space] ⇌ Tolcapone Amine Glucuronide [periplasm] | several | - | - | -
Glucuronate transport in via proton symport Tolcapone Amine Glucuronide, periplasmatic | H+ [periplasm] + Tolcapone Amine Glucuronide [periplasm] → H+ [cytosol] + Tolcapone Amine Glucuronide [cytosol] | several | - | - | -
beta-glucuronidase reaction product export Tolcapone Amine Derivative, periplasmatic | Tolcapone Amine Derivative [cytosol] → Tolcapone Amine Derivative [periplasm] | several | - | - | -
Tolcapone Amine Derivative diffusion extracellular to periplasm | Tolcapone Amine Derivative [extracellular space] ⇌ Tolcapone Amine Derivative [periplasm] | several | - | - | -
Tolcapone 3-Beta-D-Glucuronide diffusion extracellular to periplasm | Tolcapone 3-Beta-D-Glucuronide [extracellular space] ⇌ Tolcapone 3-Beta-D-Glucuronide [periplasm] | several | - | - | -
Glucuronate transport in via proton symport Tolcapone 3-Beta-D-Glucuronide, periplasmatic | H+ [periplasm] + Tolcapone 3-Beta-D-Glucuronide [periplasm] → H+ [cytosol] + Tolcapone 3-Beta-D-Glucuronide [cytosol] | several | - | - | -
beta-glucuronidase reaction product export Tolcapone?Ñ?è, periplasmatic | Tolcapone [cytosol] → Tolcapone [periplasm] | several | - | - | -
Tolcapone?Ñ?è diffusion extracellular to periplasm | Tolcapone [extracellular space] ⇌ Tolcapone [periplasm] | several | - | - | -
beta-glucuronidase reaction product export Tempol Hydroxylamine, periplasmatic | Tempol Hydroxylamine [cytosol] → Tempol Hydroxylamine [periplasm] | several | - | - | -
Tempol Hydroxylamine diffusion extracellular to periplasm | Tempol Hydroxylamine [extracellular space] ⇌ Tempol Hydroxylamine [periplasm] | several | - | - | -
Tempol 1-O-Glucuronide And 4-O-Glucoside diffusion extracellular to periplasm | Tempol 1-O-Glucuronide And 4-O-Glucoside [extracellular space] ⇌ Tempol 1-O-Glucuronide And 4-O-Glucoside [periplasm] | several | - | - | -
Glucuronate transport in via proton symport Tempol 1-O-Glucuronide And 4-O-Glucoside, periplasmatic | H+ [periplasm] + Tempol 1-O-Glucuronide And 4-O-Glucoside [periplasm] → H+ [cytosol] + Tempol 1-O-Glucuronide And 4-O-Glucoside [cytosol] | several | - | - | -
Tempol 4-O-Glucuronide diffusion extracellular to periplasm | Tempol 4-O-Glucuronide [extracellular space] ⇌ Tempol 4-O-Glucuronide [periplasm] | several | - | - | -
Glucuronate transport in via proton symport Tempol 4-O-Glucuronide, periplasmatic | H+ [periplasm] + Tempol 4-O-Glucuronide [periplasm] → H+ [cytosol] + Tempol 4-O-Glucuronide [cytosol] | several | - | - | -
beta-glucuronidase reaction product export Tempol 4-O-Glucoside, periplasmatic | Tempol 4-O-Glucoside [cytosol] → Tempol 4-O-Glucoside [periplasm] | several | - | - | -
Tempol 4-O-Glucoside diffusion extracellular to periplasm | Tempol 4-O-Glucoside [extracellular space] ⇌ Tempol 4-O-Glucoside [periplasm] | several | - | - | -
Trehalose diffusion extracellular to periplasm | Trehalose [extracellular space] ⇌ Trehalose [periplasm] | several | - | - | -
trehalose transport via PEP:Pyr PTS, periplasmatic | Phosphoenolpyruvate [cytosol] + Trehalose [periplasm] → Pyruvate [cytosol] + alpha,alpha-Trehalose 6-phosphate [cytosol] | several | 2.7.1.69 | - | -
L-tryptophan diffusion extracellular to periplasm | L-tryptophan [extracellular space] ⇌ L-tryptophan [periplasm] | several | - | - | -
L-tryptophan reversible transport via proton symport, periplasmatic | H+ [periplasm] + L-tryptophan [periplasm] ⇌ H+ [cytosol] + L-tryptophan [cytosol] | several | - | - | -
thiomethyl-sulphoxide-acetaminophen-glucuronide diffusion extracellular to periplasm | thiomethyl-sulphoxide-acetaminophen-glucuronide [extracellular space] ⇌ thiomethyl-sulphoxide-acetaminophen-glucuronide [periplasm] | several | - | - | -
Glucuronate transport in via proton symport thiomethyl-sulphoxide-acetaminophen-glucuronide, periplasmatic | H+ [periplasm] + thiomethyl-sulphoxide-acetaminophen-glucuronide [periplasm] → H+ [cytosol] + thiomethyl-sulphoxide-acetaminophen-glucuronide [cytosol] | several | - | - | -
thiosulfate(2-) diffusion extracellular to periplasm | thiosulfate(2-) [extracellular space] ⇌ thiosulfate(2-) [periplasm] | several | - | - | -
thiosulfate transport via ABC system, periplasmatic | ATP [cytosol] + H2O [cytosol] + thiosulfate(2-) [periplasm] → ADP [cytosol] + H+ [cytosol] + phosphate [cytosol] + thiosulfate(2-) [cytosol] | several | 3.6.3.25 | - | -
tetradecanoate (n-C14:0) diffusion extracellular to periplasm | tetradecanoate (n-C14:0) [extracellular space] ⇌ tetradecanoate (n-C14:0) [periplasm] | several | - | - | -
Tetradecanoate transport via proton symport, periplasmatic | H+ [periplasm] + tetradecanoate (n-C14:0) [periplasm] → H+ [cytosol] + tetradecanoate (n-C14:0) [cytosol] | several | - | - | -
L-tyrosine diffusion extracellular to periplasm | L-tyrosine [extracellular space] ⇌ L-tyrosine [periplasm] | several | - | - | -
L-tyrosine reversible transport via proton symport, periplasmatic | H+ [periplasm] + L-tyrosine [periplasm] ⇌ H+ [cytosol] + L-tyrosine [cytosol] | several | - | - | -
uracil diffusion extracellular to periplasm | uracil [extracellular space] ⇌ uracil [periplasm] | several | - | - | -
uracil transport in via proton symport, periplasmatic | H+ [periplasm] + uracil [periplasm] → H+ [cytosol] + uracil [cytosol] | several | - | - | -
Uridine diffusion extracellular to periplasm | Uridine [extracellular space] ⇌ Uridine [periplasm] | several | - | - | -
Uridine Transport in via Proton Symport Reversible, periplasmatic | H+ [periplasm] + Uridine [periplasm] ⇌ H+ [cytosol] + Uridine [cytosol] | several | - | - | -
Uridine Transport in via Sodium Symport, periplasmatic | Sodium [periplasm] + Uridine [periplasm] → Sodium [cytosol] + Uridine [cytosol] | several | - | - | -
L-valine diffusion extracellular to periplasm | L-valine [extracellular space] ⇌ L-valine [periplasm] | several | - | - | -
L-valine transport via ABC system, periplasmatic | ATP [cytosol] + H2O [cytosol] + L-valine [periplasm] → ADP [cytosol] + H+ [cytosol] + phosphate [cytosol] + L-valine [cytosol] | several | - | - | -
L-valine reversible transport via proton symport, periplasmatic | H+ [periplasm] + L-valine [periplasm] ⇌ H+ [cytosol] + L-valine [cytosol] | several | - | - | -
Xanthine diffusion extracellular to periplasm | Xanthine [extracellular space] ⇌ Xanthine [periplasm] | several | - | - | -
xanthine transport in via proton symport, periplasmatic | H+ [periplasm] + Xanthine [periplasm] → H+ [cytosol] + Xanthine [cytosol] | several | - | - | -
aldehydo-D-xylose diffusion extracellular to periplasm | aldehydo-D-xylose [extracellular space] ⇌ aldehydo-D-xylose [periplasm] | several | - | - | -
D-xylose transport via ABC system, periplasmatic | ATP [cytosol] + H2O [cytosol] + aldehydo-D-xylose [periplasm] → ADP [cytosol] + H+ [cytosol] + phosphate [cytosol] + aldehydo-D-xylose [cytosol] | several | - | - | -
D-Xylose Reversible Transport, periplasmatic | aldehydo-D-xylose [periplasm] ⇌ aldehydo-D-xylose [cytosol] | several | - | - | -
Zinc diffusion extracellular to periplasm | Zinc [extracellular space] ⇌ Zinc [periplasm] | several | - | - | -
zinc transport via ABC system, periplasmatic | ATP [cytosol] + H2O [cytosol] + Zinc [periplasm] → ADP [cytosol] + H+ [cytosol] + phosphate [cytosol] + Zinc [cytosol] | several | 3.6.3.5 | - | -